Limonene and pinene degradation in Rhodopseudomonas palustris (strain BisA53)
Subsystem of Path2Models BMID000000140246, a genome-scale metabolic model of Rhodopseudomonas palustris (strain BisA53). It holds 14 reactions and 14 genes.
The model assigns no subsystems; reactions are grouped by the KEGG pathway of their KEGG reaction, so a group may be only a fragment of its pathway. Arrows are two-way because the pipeline did not curate directions.

reaction | equation | compartment | EC | gene rule | PMID
alpha-Pinene dehydrogenase | H2O + Myrtenol + an oxidized electron acceptor <-> AH2 + dioxygen + alpha-pinene | intracellular | 1.14.-.- | RPE_0081 or RPE_0895 or RPE_4309 | -
alpha-Pinene monooxygenase | H2O + pinocarveol <-> 2 H(+) + dioxygen + alpha-pinene + 2 e(-) | intracellular | 1.14.-.- | RPE_0081 or RPE_0895 or RPE_4309 | -
Aldehyde:NAD+ oxidoreductase | H2O + perillyl aldehyde + NAD(+) <-> 2 H(+) + NADH(2-) + perillate | intracellular | 1.2.1.3 | RPE_2260 or RPE_4234 | -
perillic acid:CoA ligase (ADP-forming) | H2O + ADP + phosphate + Perillyl-CoA <-> CoA + perillate + ATP | intracellular | 6.2.1.- | RPE_1780 or RPE_3828 or RPE_4546 | -
perillic acid:CoA ligase (AMP-forming) | diphosphate(3-) + AMP + H2O + Perillyl-CoA <-> CoA + perillate + ATP | intracellular | 6.2.1.- | RPE_1780 or RPE_3828 or RPE_4546 | -
trans-2-Methyl-5-isopropylhexa-2,5-dienoyl-CoA hydro-lyase | 3-Hydroxy-2,6-dimethyl-5-methylene-heptanoyl-CoA <-> trans-2-Methyl-5-isopropylhexa-2,5-dienoyl-CoA + H2O | intracellular | 4.2.1.17 | RPE_0615 or RPE_0674 or RPE_1836 or RPE_2386 | -
trans-2-Methyl-5-isopropylhexa-2,5-dienoate-CoA ligase | diphosphate(3-) + trans-2-Methyl-5-isopropylhexa-2,5-dienoyl-CoA + AMP <-> CoA + ATP + trans-2-Methyl-5-isopropylhexa-2,5-dienoic acid | intracellular | 6.2.1.- | RPE_1780 or RPE_3828 or RPE_4546 | -
cis-2-Methyl-5-isopropylhexa-2,5-dienoyl-CoA hydro-lyase | 3-Hydroxy-2,6-dimethyl-5-methylene-heptanoyl-CoA <-> cis-2-Methyl-5-isopropylhexa-2,5-dienoyl-CoA + H2O | intracellular | 4.2.1.17 | RPE_0615 or RPE_0674 or RPE_1836 or RPE_2386 | -
cis-2-Methyl-5-isopropylhexa-2,5-dienoate-CoA ligase | cis-2-Methyl-5-isopropylhexa-2,5-dienoyl-CoA + diphosphate(3-) + AMP <-> CoA + ATP + cis-2-Methyl-5-isopropylhexa-2,5-dienoic acid | intracellular | 6.2.1.- | RPE_1780 or RPE_3828 or RPE_4546 | -
2,6-Dimethyl-5-methylene-3-oxo-heptanoyl-CoA C-acetyltransferase | CoA + 2,6-Dimethyl-5-methylene-3-oxo-heptanoyl-CoA <-> propionyl-CoA(4-) + 3-Isopropylbut-3-enoyl-CoA | intracellular | 2.3.1.- | RPE_3116 | -
R06397 | (3S)-3-isopropenyl-6-oxoheptanoate <-> (3S)-3-Isopropenyl-6-oxoheptanoyl-CoA | intracellular | 6.2.1.- | RPE_1780 or RPE_3828 or RPE_4546 | -
2-hydroxy-4-isopropenylcyclohexane-1-carboxyl-CoA hydro-lyase | H2O + Perillyl-CoA <-> 2-Hydroxy-4-isopropenylcyclohexane-1-carboxyl-CoA | intracellular | 4.2.1.- | RPE_1441 | -
(3R)-3-isopropenyl-6-oxoheptanoate:CoA ligase (ADP-forming) | H2O + ADP + phosphate + (3R)-3-Isopropenyl-6-oxoheptanoyl-CoA <-> CoA + ATP + (3R)-3-isopropenyl-6-oxoheptanoate | intracellular | 6.2.1.- | RPE_1780 or RPE_3828 or RPE_4546 | -
(3R)-3-isopropenyl-6-oxoheptanoate:CoA ligase (AMP-forming) | diphosphate(3-) + AMP + H2O + (3R)-3-Isopropenyl-6-oxoheptanoyl-CoA <-> CoA + ATP + (3R)-3-isopropenyl-6-oxoheptanoate | intracellular | 6.2.1.- | RPE_1780 or RPE_3828 or RPE_4546 | -

Genes: RPE_0081, RPE_0895, RPE_4309, RPE_2260, RPE_4234, RPE_1780, RPE_3828, RPE_4546, RPE_0615, RPE_0674, RPE_1836, RPE_2386, RPE_3116, RPE_1441